AGORA 1.03 Leminorella grimontii ATCC 33999 = DSM 5078: Tyrosine metabolism
Organism: Leminorella grimontii ATCC 33999 = DSM 5078
7 reactions and 14 genes.

- 3,4-Dihydroxymandelaldehyde + H+ + NADH <-> 3,4-Dihydroxyphenylethyleneglycol + NAD+ in the cytosol. 3, 4-Dihydroxyphenylethyleneglycol:NAD+ Oxidoreductase (EC 1.1.1.1), encoded by g.206563.CDS.2105 or g.206563.CDS.1294 or g.206563.CDS.2750 or g.206563.CDS.221 or g.206563.CDS.2286.
- L-dopa + H+ -> CO2 + dopaminium(1+) in the cytosol. 3-Hydroxy-L-Tyrosine Carboxy-Lyase (EC 4.1.1.28), encoded by g.206563.CDS.1681.
- 2,4-Dihydroxyhept-2-enedioate -> pyruvate + Succinic semialdehyde in the cytosol. 2,4-dihydroxyhept-2-ene-1,7-dioic acid aldolase (EC 4.1.2, 4.1.2.52), encoded by g.206563.CDS.456.
- NAD+ + Prephenate -> 3-(4-hydroxyphenyl)pyruvate + CO2 + NADH in the cytosol. prephenate dehydrogenase (EC 1.3.1.12), encoded by g.206563.CDS.1731.
- 2-Oxoglutarate + L-tyrosine <-> 3-(4-hydroxyphenyl)pyruvate + L-glutamate(1-) in the cytosol. Tyrosine Transaminase (EC 2.6.1.1, 2.6.1.5, 2.6.1.57), encoded by (g.206563.CDS.1748 or g.206563.CDS.1842 or g.206563.CDS.2806) or g.206563.CDS.437 or (g.206563.CDS.1541 and g.206563.CDS.226).
- NADP+ + Prephenate -> 3-(4-hydroxyphenyl)pyruvate + CO2 + NADPH in the cytosol. PrephenateNADP+ oxidoreductase(decarboxylating) (EC 1.3.1.13), encoded by g.206563.CDS.1731.
- H+ + L-tyrosine -> CO2 + tyraminium in the cytosol. L-Tyrosine Carboxy-Lyase (EC 4.1.1.25, 4.1.1.28), encoded by g.206563.CDS.1681.